AGORA2 Salmonella enterica subsp enterica serovar Typhimurium str STm9: Glycerophospholipid metabolism (part 2 of 2)
Organism: Salmonella enterica subsp enterica serovar Typhimurium str STm9
203 reactions and 69 genes.

- Glycerol 3-phosphate + proton + fa1coa,Iso-C14:0 CoA Isotetradecanoyl-CoA → 1-isotetradecanoyl-sn-glycerol 3-phosphate (12-methyl-tridecanoyl, iso-C14) + Coenzyme A in the cytosol. isotetradecanoyl-glycerol-3-phosphate O-acyltransferase (EC 2.3.1.15), encoded by (WP_001272784.1 or B577_RS31985) or (B577_RS40835 and B577_RS44820).
- 1-isotetradecanoyl-sn-glycerol 3-phosphate (12-methyl-tridecanoyl, iso-C14) + fa1coa,Iso-C14:0 CoA Isotetradecanoyl-CoA → Coenzyme A + proton + 1,2-diisotetradecanoyl-sn-glycerol 3-phosphate (12-methyl-tridecanoyl, iso-C14) in the cytosol. isotetradecanoyl-1-acylglycerol-3-phosphate O-acyltransferase (EC 2.3.1.51), encoded by WP_000965730.1 or B577_RS40665.
- CTP + proton + 1,2-diisotetradecanoyl-sn-glycerol 3-phosphate (12-methyl-tridecanoyl, iso-C14) → CDP-1,2-diisotetradecanoylglycerol (12-methyl-tridecanoyl, iso-C14) + Diphosphate in the cytosol. isotetradecanoyl-phosphatidate cytidylyltransferase (EC 2.7.7.41), encoded by B577_RS44070 or WP_000922422.1.
- CDP-1,2-diisotetradecanoylglycerol (12-methyl-tridecanoyl, iso-C14) + Glycerol 3-phosphate → CMP + proton + Phosphatidylglycerophosphate (12-methyltridecanoyl, iso-C14) in the cytosol. isotetradecanoyl-CDPdiacylglycerolsn-glycerol-3-phosphate 3-phosphatidyltransferase (EC 2.7.8.5), encoded by B577_RS39020 or WP_001160192.1.
- Water + Phosphatidylglycerophosphate (12-methyltridecanoyl, iso-C14) → Phosphatidylglycerol (12-methyltridecanoyl, iso-C14) + hydrogenphosphate in the cytosol. isotetradecanoyl-Phosphatidylglycerophosphate phosphohydrolase (EC 3.1.3.27), encoded by (WP_000154063.1 or B577_RS36550) or (B577_RS28685 or WP_000948651.1).
- CDP-1,2-diisotetradecanoylglycerol (12-methyl-tridecanoyl, iso-C14) + L-serine → CMP + proton + Phosphatidylserine (12-methyl-tridecanoyl, iso-C14) in the cytosol. isotetradecanoyl-CDPdiacylglycerol-serine O-phosphatidyltransferase (EC 2.7.8.8), encoded by B577_RS49920.
- proton + Phosphatidylserine (12-methyl-tridecanoyl, iso-C14) → Carbon dioxide + Phosphatidylethanolamine (12-methyl-tridecanoyl, iso-C14) in the cytosol. isotetradecanoyl-phosphatidylserine decarboxylase (EC 4.1.1.65), encoded by B577_RS32530.
- Glycerol 3-phosphate + proton + fa3coa,Iso-C15:0 CoA Isopentadecanoyl-CoA → 1-isopentadecanoyl-sn-glycerol 3-phosphate (13-methyl-tetradecanoyl, iso-C15) + Coenzyme A in the cytosol. isopentadecanoyl-glycerol-3-phosphate O-acyltransferase (EC 2.3.1.15), encoded by (WP_001272784.1 or B577_RS31985) or (B577_RS40835 and B577_RS44820).
- 1-isopentadecanoyl-sn-glycerol 3-phosphate (13-methyl-tetradecanoyl, iso-C15) + fa3coa,Iso-C15:0 CoA Isopentadecanoyl-CoA → Coenzyme A + proton + 1,2-diisopentadecanoyl-sn-glycerol 3-phosphate (13-methyl-tetradecanoyl, iso-C15) in the cytosol. isopentadecanoyl-1-acylglycerol-3-phosphate O-acyltransferase (EC 2.3.1.51), encoded by WP_000965730.1 or B577_RS40665.
- CTP + proton + 1,2-diisopentadecanoyl-sn-glycerol 3-phosphate (13-methyl-tetradecanoyl, iso-C15) → CDP-1,2-diisopentadecanoylglycerol (13-methyl-tetradecanoyl, iso-C15) + Diphosphate in the cytosol. isopentadecanoyl-phosphatidate cytidylyltransferase (EC 2.7.7.41), encoded by B577_RS44070 or WP_000922422.1.
- CDP-1,2-diisopentadecanoylglycerol (13-methyl-tetradecanoyl, iso-C15) + Glycerol 3-phosphate → CMP + proton + Phosphatidylglycerophosphate (13-methyltetradecanoyl, iso-C15) in the cytosol. isopentadecanoyl-CDPdiacylglycerolsn-glycerol-3-phosphate 3-phosphatidyltransferase (EC 2.7.8.5), encoded by WP_001160192.1 or B577_RS39020.
- Water + Phosphatidylglycerophosphate (13-methyltetradecanoyl, iso-C15) → Phosphatidylglycerol (13-methyltetradecanoyl, iso-C15) + hydrogenphosphate in the cytosol. isopentadecanoyl-Phosphatidylglycerophosphate phosphohydrolase (EC 3.1.3.27), encoded by (WP_000154063.1 or B577_RS36550) or (B577_RS28685 or WP_000948651.1).
- CDP-1,2-diisopentadecanoylglycerol (13-methyl-tetradecanoyl, iso-C15) + L-serine → CMP + proton + Phosphatidylserine (13-methyl-tetradecanoyl, iso-C15) in the cytosol. isopentadecanoyl-CDPdiacylglycerol-serine O-phosphatidyltransferase (EC 2.7.8.8), encoded by B577_RS49920.
- proton + Phosphatidylserine (13-methyl-tetradecanoyl, iso-C15) → Carbon dioxide + Phosphatidylethanolamine (13-methyl-tetradecanoyl, iso-C15) in the cytosol. isopentadecanoyl-phosphatidylserine decarboxylase (EC 4.1.1.65), encoded by B577_RS32530.
- Glycerol 3-phosphate + proton + fa6coa,Iso-C16:0 CoA Isohexadecanoyl-CoA → 1-isohexadecanoyl-sn-glycerol 3-phosphate (14-methyl-pentadecanoyl, iso-C16) + Coenzyme A in the cytosol. isohexadecanoyl-glycerol-3-phosphate O-acyltransferase (EC 2.3.1.15), encoded by (B577_RS31985 or WP_001272784.1) or (B577_RS40835 and B577_RS44820).
- 1-isohexadecanoyl-sn-glycerol 3-phosphate (14-methyl-pentadecanoyl, iso-C16) + fa6coa,Iso-C16:0 CoA Isohexadecanoyl-CoA → Coenzyme A + proton + 1,2-diisohexadecanoyl-sn-glycerol 3-phosphate (14-methyl-pentadecanoyl, iso-C16) in the cytosol. isohexadecanoyl-1-acylglycerol-3-phosphate O-acyltransferase (EC 2.3.1.51), encoded by B577_RS40665 or WP_000965730.1.
- CTP + proton + 1,2-diisohexadecanoyl-sn-glycerol 3-phosphate (14-methyl-pentadecanoyl, iso-C16) → CDP-1,2-diisohexadecanoylglycerol (14-methyl-pentadecanoyl, iso-C16) + Diphosphate in the cytosol. isohexadecanoyl-phosphatidate cytidylyltransferase (EC 2.7.7.41), encoded by WP_000922422.1 or B577_RS44070.
- CDP-1,2-diisohexadecanoylglycerol (14-methyl-pentadecanoyl, iso-C16) + Glycerol 3-phosphate → CMP + proton + Phosphatidylglycerophosphate (14-methylpentadecanoyl, iso-C16) in the cytosol. isohexadecanoyl-CDPdiacylglycerolsn-glycerol-3-phosphate 3-phosphatidyltransferase (EC 2.7.8.5), encoded by WP_001160192.1 or B577_RS39020.
- Water + Phosphatidylglycerophosphate (14-methylpentadecanoyl, iso-C16) → Phosphatidylglycerol (14-methylpentadecanoyl, iso-C16) + hydrogenphosphate in the cytosol. isohexadecanoyl-Phosphatidylglycerophosphate phosphohydrolase (EC 3.1.3.27), encoded by (WP_000154063.1 or B577_RS36550) or (B577_RS28685 or WP_000948651.1).
- CDP-1,2-diisohexadecanoylglycerol (14-methyl-pentadecanoyl, iso-C16) + L-serine → CMP + proton + Phosphatidylserine (14-methyl-pentadecanoyl, iso-C16) in the cytosol. isohexadecanoyl-CDPdiacylglycerol-serine O-phosphatidyltransferase (EC 2.7.8.8), encoded by B577_RS49920.
- proton + Phosphatidylserine (14-methyl-pentadecanoyl, iso-C16) → Carbon dioxide + Phosphatidylethanolamine (14-methyl-pentadecanoyl, iso-C16) in the cytosol. isohexadecanoyl-phosphatidylserine decarboxylase (EC 4.1.1.65), encoded by B577_RS32530.
- Glycerol 3-phosphate + fa11coa, Iso-C17:0 CoA Isoheptadecanoyl-CoA → 1-isoheptadecanoyl-sn-glycerol 3-phosphate (15-methyl-hexadecanoyl, iso-C17) + Coenzyme A in the cytosol. isoheptadecanoyl-glycerol-3-phosphate O-acyltransferase (EC 2.3.1.15), encoded by (B577_RS31985 or WP_001272784.1) or (B577_RS44820 and B577_RS40835).
- 1-isoheptadecanoyl-sn-glycerol 3-phosphate (15-methyl-hexadecanoyl, iso-C17) + fa11coa, Iso-C17:0 CoA Isoheptadecanoyl-CoA → Coenzyme A + 1,2-diisoheptadecanoyl-sn-glycerol 3-phosphate (15-methyl-hexadecanoyl, iso-C17) in the cytosol. isoheptadecanoyl-1-acylglycerol-3-phosphate O-acyltransferase (EC 2.3.1.51), encoded by B577_RS40665 or WP_000965730.1.
- CTP + proton + 1,2-diisoheptadecanoyl-sn-glycerol 3-phosphate (15-methyl-hexadecanoyl, iso-C17) → CDP-1,2-diisoheptadecanoylglycerol (15-methyl-hexadecanoyl, iso-C17) + Diphosphate in the cytosol. isoheptadecanoyl-phosphatidate cytidylyltransferase (EC 2.7.7.41), encoded by WP_000922422.1 or B577_RS44070.
- CDP-1,2-diisoheptadecanoylglycerol (15-methyl-hexadecanoyl, iso-C17) + Glycerol 3-phosphate → CMP + proton + Phosphatidylglycerophosphate (15-methyl-hexadecanoyl, iso-C17) in the cytosol. isoheptadecanoyl-CDPdiacylglycerolsn-glycerol-3-phosphate 3-phosphatidyltransferase (EC 2.7.8.5), encoded by B577_RS39020 or WP_001160192.1.
- Water + Phosphatidylglycerophosphate (15-methyl-hexadecanoyl, iso-C17) → Phosphatidylglycerol (15-methyl-hexadecanoyl, iso-C17) + hydrogenphosphate in the cytosol. isoheptadecanoyl-Phosphatidylglycerophosphate phosphohydrolase (EC 3.1.3.27), encoded by (B577_RS36550 or WP_000154063.1) or (WP_000948651.1 or B577_RS28685).
- CDP-1,2-diisoheptadecanoylglycerol (15-methyl-hexadecanoyl, iso-C17) + L-serine → CMP + proton + Phosphatidylserine (15-methyl-hexadecanoyl, iso-C17) in the cytosol. isoheptadecanoyl-CDPdiacylglycerol-serine O-phosphatidyltransferase (EC 2.7.8.8), encoded by B577_RS49920.
- proton + Phosphatidylserine (15-methyl-hexadecanoyl, iso-C17) → Carbon dioxide + Phosphatidylethanolamine (15-methyl-hexadecanoyl, iso-C17) in the cytosol. isoheptadecanoyl-phosphatidylserine decarboxylase (EC 4.1.1.65), encoded by B577_RS32530.
- Glycerol 3-phosphate + Nicotinamide adenine dinucleotide ⇌ Dihydroxyacetone phosphate + proton + Nicotinamide adenine dinucleotide - reduced in the cytosol. Glycerol-3-Phosphate Dehydrogenase (NAD) (EC 1.1.1.94), encoded by B577_RS47010 or B577_RS47010.
- Dihydroxyacetone phosphate + Water → glycerone + hydrogenphosphate in the cytosol. Alkaline Phosphatase (EC 3.1.3.1), encoded by WP_000174970.1 or (WP_000217910.1 or WP_000985572.1 or WP_010988986.1).
- Acyl coenzyme A + Dihydroxyacetone phosphate ⇌ 1-acylglycerone 3-phosphate(2-) + Coenzyme A + proton in the cytosol. Acyl-CoA:glycerone-phosphate O-acyltransferase, encoded by B577_RS31725 or WP_001122767.1.
- Glycerol 3-phosphate + Nicotinamide adenine dinucleotide phosphate → Dihydroxyacetone phosphate + proton + Nicotinamide adenine dinucleotide phosphate - reduced in the cytosol. glycerol-3-phosphate dehydrogenase (NADP) (EC 1.1.1.94), encoded by B577_RS47010 or B577_RS47010.
- Glycerol 3-phosphate + Ubiquinone-8 → Dihydroxyacetone phosphate + Ubiquinol-8 in the cytosol. glycerol-3-phosphate dehydrogenase (ubiquinone-8) (EC 1.1.99.5), encoded by WP_000448179.1.
- Glycerol 3-phosphate + Menaquinone 8 → Dihydroxyacetone phosphate + Menaquinol 8 in the cytosol. glycerol-3-phosphate dehydrogenase (menaquinone-8) (EC 1.1.99.5), encoded by B577_RS47835 or (B577_RS38415 and (B577_RS38410 or WP_000667146.1)).
- 2-Demethylmenaquinone 8 + Glycerol 3-phosphate → 2-Demethylmenaquinol 8 + Dihydroxyacetone phosphate in the cytosol. glycerol-3-phosphate dehydrogenase (demethylmenaquinone-8) (EC 1.1.99.5), encoded by B577_RS47835 or (B577_RS38415 and (WP_000667146.1 or B577_RS38410)).
- Flavin adenine dinucleotide oxidized + Glycerol 3-phosphate → Dihydroxyacetone phosphate + Flavin adenine dinucleotide reduced in the cytosol. glycerol 3 phosphate dehydrogenase FAD irreversible, encoded by (B577_RS38410 or WP_000667146.1) or B577_RS47835 or B577_RS38415 or WP_000448179.1.
- CDP-1,2-ditetradecanoylglycerol + L-serine → CMP + proton + phosphatidylserine (ditetradecanoyl, n-C14:0) in the cytosol. Phosphatidylserine syntase (n-C14:0) (EC 2.7.8.8), encoded by B577_RS49920.
- proton + phosphatidylserine (ditetradecanoyl, n-C14:0) → Carbon dioxide + phosphatidylethanolamine (ditetradecanoyl, n-C14:0) in the cytosol. Phosphatidylserine decarboxylase (n-C14:0) (EC 4.1.1.65), encoded by B577_RS32530.
- N-Acyl-L-amino acid + Water ⇌ R total + proton + L-2-Amino acid in the cytosol. N-Acyl-L-amino-acid amidohydrolase, encoded by WP_001277825.1.
- ATP + Coenzyme A + Pimelate → AMP + Pimeloyl-CoA + Diphosphate in the cytosol. 6-carboxyhexanoate-CoA ligase (EC 6.2.1.14), no gene assigned.
- 1,2-Diacyl-sn-glycerol (didodecanoyl, n-C12:0) + ATP → ADP + proton + 1,2-didodecanoyl-sn-glycerol 3-phosphate in the cytosol. diacylglycerol kinase (n-C12:0) (EC 2.7.1.107), encoded by B577_RS31990 or WP_000002902.1.
- 1,2-Diacyl-sn-glycerol (ditetradecanoyl, n-C14:0) + ATP → ADP + proton + 1,2-ditetradecanoyl-sn-glycerol 3-phosphate in the cytosol. diacylglycerol kinase (n-C14:0) (EC 2.7.1.107), encoded by B577_RS31990 or WP_000002902.1.
- 1,2-Diacyl-sn-glycerol (ditetradec-7-enoyl, n-C14:1) + ATP → ADP + proton + 1,2-ditetradec-7-enoyl-sn-glycerol 3-phosphate in the cytosol. diacylglycerol kinase (n-C14:1) (EC 2.7.1.107), encoded by WP_000002902.1 or B577_RS31990.
- 1,2-Diacyl-sn-glycerol (dihexadecanoyl, n-C16:0) + ATP → ADP + proton + 1,2-dihexadecanoyl-sn-glycerol 3-phosphate in the cytosol. diacylglycerol kinase (n-C16:0) (EC 2.7.1.107), encoded by WP_000002902.1 or B577_RS31990.
- 1,2-Diacyl-sn-glycerol (dihexadec-9-enoyl, n-C16:1) + ATP → ADP + proton + 1,2-dihexadec-9-enoyl-sn-glycerol 3-phosphate in the cytosol. diacylglycerol kinase (n-C16:1) (EC 2.7.1.107), encoded by WP_000002902.1 or B577_RS31990.
- 1,2-Diacyl-sn-glycerol (dioctadecanoyl, n-C18:0) + ATP → ADP + proton + 1,2-dioctadecanoyl-sn-glycerol 3-phosphate in the cytosol. diacylglycerol kinase (n-C18:0) (EC 2.7.1.107), encoded by B577_RS31990 or WP_000002902.1.
- 1,2-Diacyl-sn-glycerol (dioctadec-11-enoyl, n-C18:1) + ATP → ADP + proton + 1,2-dioctadec-11-enoyl-sn-glycerol 3-phosphate in the cytosol. diacylglycerol kinase (n-C18:1) (EC 2.7.1.107), encoded by B577_RS31990 or WP_000002902.1.
- (2-Aminoethyl)phosphonate + CTP + proton → CMP-2-aminoethylphosphonate + Diphosphate in the cytosol. Ethanolamine-Phosphate Cytidylyltransferase (EC 2.7.7.14), encoded by B577_RS35445.
- sn-Glycero-3-phosphocholine + Water → Choline + Glycerol 3-phosphate + proton in the cytosol. Glycerophosphodiester Phosphodiesterase (Glycerophosphocholine) (EC 3.1.4.2, 3.1.4.46), encoded by (B577_RS47705 or WP_000858952.1 or WP_000073548.1) or B577_RS38425.
- Choline + Nicotinamide adenine dinucleotide phosphate ⇌ betaine aldehyde + proton + Nicotinamide adenine dinucleotide phosphate - reduced in the cytosol. Choline dehydrogenase (NADP), encoded by B577_RS33170 or WP_001058724.1 or B577_RS28000 or WP_000152563.1 or B577_RS28875 or WP_000864924.1.
- cholesterol + Phosphatidylcholine → lysophosphatidylcholine + cholesterol ester in the cytosol. Phosphatidylcholine:Sterol O-Acyltransferase (EC 2.3.1.43), encoded by WP_000118953.1 or B577_RS29485.
- 2-Acyl-Sn-Glycero-3-Phosphocholine ⇌ lysophosphatidylcholine in the cytosol. Lysolecithin 2,3-acylmutase, encoded by WP_000071169.1 or B577_RS41265.
- 1,2-Dianteisoheptadecanoyl-sn-glycerol + ATP → ADP + proton + 1,2-dianteisoheptadecanoyl-sn-glycerol 3-phosphate (14-methyl-hexadecanoyl, anteiso-C17) in the cytosol. anteisoheptadecanoyl-Diacylglycerol kinase (EC 2.7.1.107), encoded by WP_000002902.1 or B577_RS31990.
- 1,2-Dianteisopentadecanoyl-sn-glycerol + ATP → ADP + proton + 1,2-dianteisopentadecanoyl-sn-glycerol 3-phosphate (12-methyl-tetradecanoyl, anteiso-C15) in the cytosol. anteisopentadecanoyl-Diacylglycerol kinase (EC 2.7.1.107), encoded by WP_000002902.1 or B577_RS31990.
- 1,2-Diisoheptadecanoyl-sn-glycerol + ATP → ADP + proton + 1,2-diisoheptadecanoyl-sn-glycerol 3-phosphate (15-methyl-hexadecanoyl, iso-C17) in the cytosol. isoheptadecanoyl-Diacylglycerol kinase (EC 2.7.1.107), encoded by WP_000002902.1 or B577_RS31990.
- 1,2-Diisohexadecanoyl-sn-glycerol + ATP → ADP + proton + 1,2-diisohexadecanoyl-sn-glycerol 3-phosphate (14-methyl-pentadecanoyl, iso-C16) in the cytosol. isohexadecanoyl-Diacylglycerol kinase (EC 2.7.1.107), encoded by WP_000002902.1 or B577_RS31990.
- 1,2-Diisopentadecanoyl-sn-glycerol + ATP → ADP + proton + 1,2-diisopentadecanoyl-sn-glycerol 3-phosphate (13-methyl-tetradecanoyl, iso-C15) in the cytosol. isopentadecanoyl-Diacylglycerol kinase (EC 2.7.1.107), encoded by B577_RS31990 or WP_000002902.1.
- 1,2-Diisotetradecanoyl-sn-glycerol + ATP → ADP + proton + 1,2-diisotetradecanoyl-sn-glycerol 3-phosphate (12-methyl-tridecanoyl, iso-C14) in the cytosol. isotetradecanoyl-Diacylglycerol kinase (EC 2.7.1.107), encoded by WP_000002902.1 or B577_RS31990.
- 1-Acyl-sn-glycero-3-phosphoethanolamine (n-C12:0) + Water → laurate + sn-Glycero-3-phosphoethanolamine + proton in the cytosol. Lysophospholipase L1 (2-acylglycerophosphoethanolamine, n-C12:0) (EC 3.1.1.5), encoded by B577_RS42820 or WP_000487685.1.
- sn-Glycero-3-phosphoethanolamine + Water → Ethanolamine + Glycerol 3-phosphate + proton in the cytosol. Glycerophosphodiester phosphodiesterase (Glycerophosphoethanolamine) (EC 3.1.4.46), encoded by (WP_000073548.1 or WP_000858952.1 or B577_RS47705) or B577_RS38425.
- 1-Acyl-sn-glycero-3-phosphoethanolamine (n-C14:0) + Water → sn-Glycero-3-phosphoethanolamine + proton + tetradecanoate (n-C14:0) in the cytosol. Lysophospholipase L1 (2-acylglycerophosphoethanolamine, n-C14:0) (EC 3.1.1.5), encoded by B577_RS42820 or WP_000487685.1.
- 1-Acyl-sn-glycero-3-phosphoethanolamine (n-C14:1) + Water → sn-Glycero-3-phosphoethanolamine + proton + tetradecenoate (n-C14:1) in the cytosol. Lysophospholipase L1 (2-acylglycerophosphoethanolamine, n-C14:1) (EC 3.1.1.5), encoded by B577_RS42820 or WP_000487685.1.
- 1-Acyl-sn-glycero-3-phosphoethanolamine (n-C16:0) + Water → sn-Glycero-3-phosphoethanolamine + proton + Hexadecanoate (n-C16:0) in the cytosol. Lysophospholipase L1 (2-acylglycerophosphoethanolamine, n-C16:0) (EC 3.1.1.5), encoded by WP_000487685.1 or B577_RS42820.
- 1-Acyl-sn-glycero-3-phosphoethanolamine (n-C16:1) + Water → sn-Glycero-3-phosphoethanolamine + proton + Hexadecenoate (n-C16:1) in the cytosol. Lysophospholipase L1 (2-acylglycerophosphoethanolamine, n-C16:1) (EC 3.1.1.5), encoded by B577_RS42820 or WP_000487685.1.
- 1-Acyl-sn-glycero-3-phosphoethanolamine (n-C18:0) + Water → sn-Glycero-3-phosphoethanolamine + proton + octadecanoate (n-C18:0) in the cytosol. Lysophospholipase L1 (2-acylglycerophosphoethanolamine, n-C18:0) (EC 3.1.1.5), encoded by WP_000487685.1 or B577_RS42820.
- 1-Acyl-sn-glycero-3-phosphoethanolamine (n-C18:1) + Water → sn-Glycero-3-phosphoethanolamine + proton + octadecenoate (n-C18:1) in the cytosol. Lysophospholipase L1 (2-acylglycerophosphoethanolamine, n-C18:1) (EC 3.1.1.5), encoded by WP_000487685.1 or B577_RS42820.
- 1-Acyl-sn-glycero-3-phosphoglycerol (n-C12:0) + Water → laurate + Glycerophosphoglycerol + proton in the cytosol. Lysophospholipase L1 (2-acylglycerophosphoglycerol, n-C12:0) (EC 3.1.1.5), encoded by WP_000487685.1 or B577_RS42820.
- Glycerophosphoglycerol + Water → Glycerol 3-phosphate + Glycerol + proton in the cytosol. Glycerophosphodiester phosphodiesterase (Glycerophosphoglycerol) (EC 3.1.4.46), encoded by (WP_000858952.1 or WP_000073548.1 or B577_RS47705) or B577_RS38425.
- 1-Acyl-sn-glycero-3-phosphoglycerol (n-C14:0) + Water → Glycerophosphoglycerol + proton + tetradecanoate (n-C14:0) in the cytosol. Lysophospholipase L1 (2-acylglycerophosphoglycerol, n-C14:0) (EC 3.1.1.5), encoded by B577_RS42820 or WP_000487685.1.
- 1-Acyl-sn-glycero-3-phosphoglycerol (n-C14:1) + Water → Glycerophosphoglycerol + proton + tetradecenoate (n-C14:1) in the cytosol. Lysophospholipase L1 (2-acylglycerophosphoglycerol, n-C14:1) (EC 3.1.1.5), encoded by B577_RS42820 or WP_000487685.1.
- 1-Acyl-sn-glycero-3-phosphoglycerol (n-C16:0) + Water → Glycerophosphoglycerol + proton + Hexadecanoate (n-C16:0) in the cytosol. Lysophospholipase L1 (2-acylglycerophosphoglycerol, n-C16:0) (EC 3.1.1.5), encoded by B577_RS42820 or WP_000487685.1.
- 1-Acyl-sn-glycero-3-phosphoglycerol (n-C16:1) + Water → Glycerophosphoglycerol + proton + Hexadecenoate (n-C16:1) in the cytosol. Lysophospholipase L1 (2-acylglycerophosphoglycerol, n-C16:1) (EC 3.1.1.5), encoded by B577_RS42820 or WP_000487685.1.
- 1-Acyl-sn-glycero-3-phosphoglycerol (n-C18:0) + Water → Glycerophosphoglycerol + proton + octadecanoate (n-C18:0) in the cytosol. Lysophospholipase L1 (2-acylglycerophosphoglycerol, n-C18:0) (EC 3.1.1.5), encoded by WP_000487685.1 or B577_RS42820.
- 1-Acyl-sn-glycero-3-phosphoglycerol (n-C18:1) + Water → Glycerophosphoglycerol + proton + octadecenoate (n-C18:1) in the cytosol. Lysophospholipase L1 (2-acylglycerophosphoglycerol, n-C18:1) (EC 3.1.1.5), encoded by B577_RS42820 or WP_000487685.1.
- 2-dodecanoyl-sn-glycerol 3-phosphate + Water → laurate + Glycerol 3-phosphate + 2 proton in the cytosol. Lysophospholipase L2 (2-acylglycerophosphotidate, n-C12:0) (EC 3.1.1.5), encoded by B577_RS42820 or WP_000487685.1.
- 2-tetradecanoyl-sn-glycerol 3-phosphate + Water → Glycerol 3-phosphate + 2 proton + tetradecanoate (n-C14:0) in the cytosol. Lysophospholipase L2 (2-acylglycerophosphotidate, n-C14:0) (EC 3.1.1.5), encoded by WP_000487685.1 or B577_RS42820.
- 2-tetradec-7-enoyl-sn-glycerol 3-phosphate + Water → Glycerol 3-phosphate + 2 proton + tetradecenoate (n-C14:1) in the cytosol. Lysophospholipase L2 (2-acylglycerophosphotidate, n-C14:1) (EC 3.1.1.5), encoded by WP_000487685.1 or B577_RS42820.
- 2-hexadecanoyl-sn-glycerol 3-phosphate + Water → Glycerol 3-phosphate + 2 proton + Hexadecanoate (n-C16:0) in the cytosol. Lysophospholipase L2 (2-acylglycerophosphotidate, n-C16:0) (EC 3.1.1.5), encoded by B577_RS42820 or WP_000487685.1.
- 2-hexadec-9-enoyl-sn-glycerol 3-phosphate + Water → Glycerol 3-phosphate + 2 proton + Hexadecenoate (n-C16:1) in the cytosol. Lysophospholipase L2 (2-acylglycerophosphotidate, n-C16:1) (EC 3.1.1.5), encoded by B577_RS42820 or WP_000487685.1.
- 2-octadecanoyl-sn-glycerol 3-phosphate + Water → Glycerol 3-phosphate + 2 proton + octadecanoate (n-C18:0) in the cytosol. Lysophospholipase L2 (2-acylglycerophosphotidate, n-C18:0) (EC 3.1.1.5), encoded by B577_RS42820 or WP_000487685.1.
- 2-octadec-11-enoyl-sn-glycerol 3-phosphate + Water → Glycerol 3-phosphate + 2 proton + octadecenoate (n-C18:1) in the cytosol. Lysophospholipase L2 (2-acylglycerophosphotidate, n-C18:1) (EC 3.1.1.5), encoded by B577_RS42820 or WP_000487685.1.
- 2-Acyl-sn-glycero-3-phosphoethanolamine (n-C12:0) + Water → laurate + sn-Glycero-3-phosphoethanolamine + proton in the cytosol. Lysophospholipase L2 (2-acylglycerophosphoethanolamine, n-C12:0) (EC 3.1.1.5), encoded by B577_RS42820 or WP_000487685.1.
- 2-Acyl-sn-glycero-3-phosphoethanolamine (n-C14:0) + Water → sn-Glycero-3-phosphoethanolamine + proton + tetradecanoate (n-C14:0) in the cytosol. Lysophospholipase L2 (2-acylglycerophosphoethanolamine, n-C14:0) (EC 3.1.1.5), encoded by B577_RS42820 or WP_000487685.1.
- 2-Acyl-sn-glycero-3-phosphoethanolamine (n-C14:1) + Water → sn-Glycero-3-phosphoethanolamine + proton + tetradecenoate (n-C14:1) in the cytosol. Lysophospholipase L2 (2-acylglycerophosphoethanolamine, n-C14:1) (EC 3.1.1.5), encoded by WP_000487685.1 or B577_RS42820.
- 2-Acyl-sn-glycero-3-phosphoethanolamine (n-C16:0) + Water → sn-Glycero-3-phosphoethanolamine + proton + Hexadecanoate (n-C16:0) in the cytosol. Lysophospholipase L2 (2-acylglycerophosphoethanolamine, n-C16:0) (EC 3.1.1.5), encoded by WP_000487685.1 or B577_RS42820.
- 2-Acyl-sn-glycero-3-phosphoethanolamine (n-C16:1) + Water → sn-Glycero-3-phosphoethanolamine + proton + Hexadecenoate (n-C16:1) in the cytosol. Lysophospholipase L2 (2-acylglycerophosphoethanolamine, n-C16:1) (EC 3.1.1.5), encoded by B577_RS42820 or WP_000487685.1.
- 2-Acyl-sn-glycero-3-phosphoethanolamine (n-C18:0) + Water → sn-Glycero-3-phosphoethanolamine + proton + octadecanoate (n-C18:0) in the cytosol. Lysophospholipase L2 (2-acylglycerophosphoethanolamine, n-C18:0) (EC 3.1.1.5), encoded by B577_RS42820 or WP_000487685.1.
- 2-Acyl-sn-glycero-3-phosphoethanolamine (n-C18:1) + Water → sn-Glycero-3-phosphoethanolamine + proton + octadecenoate (n-C18:1) in the cytosol. Lysophospholipase L2 (2-acylglycerophosphoethanolamine, n-C18:1) (EC 3.1.1.5), encoded by B577_RS42820 or WP_000487685.1.
- 2-Acyl-sn-glycero-3-phosphoglycerol (n-C12:0) + Water → laurate + Glycerophosphoglycerol + proton in the cytosol. Lysophospholipase L2 (2-acylglycerophosphoglycerol, n-C12:0) (EC 3.1.1.5), encoded by B577_RS42820 or WP_000487685.1.
- 2-Acyl-sn-glycero-3-phosphoglycerol (n-C14:0) + Water → Glycerophosphoglycerol + proton + tetradecanoate (n-C14:0) in the cytosol. Lysophospholipase L2 (2-acylglycerophosphoglycerol, n-C14:0) (EC 3.1.1.5), encoded by WP_000487685.1 or B577_RS42820.
- 2-Acyl-sn-glycero-3-phosphoglycerol (n-C14:1) + Water → Glycerophosphoglycerol + proton + tetradecenoate (n-C14:1) in the cytosol. Lysophospholipase L2 (2-acylglycerophosphoglycerol, n-C14:1) (EC 3.1.1.5), encoded by B577_RS42820 or WP_000487685.1.
- 2-Acyl-sn-glycero-3-phosphoglycerol (n-C16:0) + Water → Glycerophosphoglycerol + proton + Hexadecanoate (n-C16:0) in the cytosol. Lysophospholipase L2 (2-acylglycerophosphoglycerol, n-C16:0) (EC 3.1.1.5), encoded by B577_RS42820 or WP_000487685.1.
- 2-Acyl-sn-glycero-3-phosphoglycerol (n-C16:1) + Water → Glycerophosphoglycerol + proton + Hexadecenoate (n-C16:1) in the cytosol. Lysophospholipase L2 (2-acylglycerophosphoglycerol, n-C16:1) (EC 3.1.1.5), encoded by WP_000487685.1 or B577_RS42820.
- 2-Acyl-sn-glycero-3-phosphoglycerol (n-C18:0) + Water → Glycerophosphoglycerol + proton + octadecanoate (n-C18:0) in the cytosol. Lysophospholipase L2 (2-acylglycerophosphoglycerol, n-C18:0) (EC 3.1.1.5), encoded by WP_000487685.1 or B577_RS42820.
- 2-Acyl-sn-glycero-3-phosphoglycerol (n-C18:1) + Water → Glycerophosphoglycerol + proton + octadecenoate (n-C18:1) in the cytosol. Lysophospholipase L2 (2-acylglycerophosphoglycerol, n-C18:1) (EC 3.1.1.5), encoded by WP_000487685.1 or B577_RS42820.
- Water + Serine phosphoethanolamine ⇌ O-phosphonatoethanaminium(1-) + proton + L-serine in the cytosol. Serine-phosphoethanolamine ethanolaminephosphohydrolase, encoded by B577_RS40715.
- CTP + O-phosphonatoethanaminium(1-) + proton → CDP-ethanolamine(1-) + Diphosphate in the cytosol. Phosphoethanolamine Cytidyltransferase (EC 2.7.7.14), encoded by B577_RS35445.
- 1-alkyl 2-acylglycerol + CDP-ethanolamine(1-) + proton → 1-alkyl 2-acylglycerol 3-phosphoethanolamine + CMP + Water in the cytosol. Alkyl Acylglycerol Phosphoethanolamine Transferase, encoded by B577_RS43585 or WP_000964141.1.
- S-Adenosyl-L-methionine + O-phosphonatoethanaminium(1-) ⇌ N-methylethanolaminium phosphate(1-) + S-Adenosyl-L-homocysteine + proton in the cytosol. S-Adenosyl-L-Methionine:Ethanolamine-Phosphate N-Methyltransferase (EC 2.1.1.103), encoded by WP_000138962.1.
- N-methylethanolaminium phosphate(1-) + CTP + proton ⇌ CDP-N-methylethanolamine + Diphosphate in the cytosol. CTP:N-methylethanolamine-phosphate cytidylyltransferase, encoded by B577_RS41700 or WP_000741650.1.